1196172.3 (emmamglass/PATHGENN): Pentose phosphate pathway
Organism: Listeria monocytogenes serotype 4b str. 02-1289
19 reactions and 44 genes.
The model file names no subsystems; reactions are grouped by the subsystem or pathway that their identifiers have in BiGG, VMH, KEGG or MetaCyc, so a group may be only a fragment of its pathway.
The model names genes by KEGG entries, such as lmf:LMOf2365_2448. These are probably homologs, not this organism's own genes.

reaction | equation | compartment | EC | gene rule | PMID
Phosphoglucomutase | Ribose 1-phosphate ⇌ alpha-D-Ribose 5-phosphate | cytosol | 5.4.2.2, 5.4.2.7 | lmf:LMOf2365_2448 or salx:SALLE_v1c03860 or lmf:LMOf2365_1984 | -
Transketolase | D-Xylulose5-phosphate + alpha-D-Ribose 5-phosphate ⇌ Glyceraldehyde3-phosphate + Sedoheptulose7-phosphate | cytosol | 2.2.1.1 | lmf:LMOf2365_1054 or lmf:LMOf2365_1323 or apv:Apar_0129 or lmf:LMOf2365_2640 or lmf:LMOf2365_0362 or lmf:LMOf2365_1053 | -
Transaldolase | Sedoheptulose7-phosphate + Glyceraldehyde3-phosphate ⇌ D-fructose-6-phosphate + D-Erythrose4-phosphate | cytosol | 2.2.1.2 | lmo:lmo0343 or carn:FPV25_01390 or vpi:BW732_05545 or lmf:LMOf2365_2730 | -
D-Fructose 6-phosphate:D-glyceraldehyde-3-phosphate glycolaldehyde transferase | D-Xylulose5-phosphate + D-Erythrose4-phosphate ⇌ Glyceraldehyde3-phosphate + 6-O-phosphonato-beta-D-fructofuranose | cytosol | 2.2.1.1 | lmf:LMOf2365_1054 or lmf:LMOf2365_1323 or apv:Apar_0129 or lmf:LMOf2365_2640 or lmf:LMOf2365_0362 or lmf:LMOf2365_1053 | -
2-Dehydro-3-Deoxy-D-Gluconate-6-Phosphate D-Glyceraldehyde-3-Phosphate-Lyase | 2-Keto-3-deoxy-6-phosphogluconate ⇌ Pyruvate + Glyceraldehyde3-phosphate | cytosol | 4.1.2.-, 4.1.2.14 | lsg:lse_2550 | -
2-Deoxy-D-Ribose-5-Phosphate Acetaldehyde-Lyase (D-Glyceraldehyde-3-Phosphate-Forming) | deoxyribose-5-phosphate ⇌ Acetaldehyde + Glyceraldehyde3-phosphate | cytosol | 4.1.2.4 | lmf:LMOf2365_2018 | -
D-Arabino-Hex-3-Ulose-6-Phosphate Isomerase | D-arabino-6-Phospho-hex-3-ulose ⇌ 6-O-phosphonato-beta-D-fructofuranose | cytosol | 5.3.1.27 | ciu:G4D55_20120 or jeo:JMA_08730 | -
6-phosphoglucose dehydrogenase | NADP + beta-D-Glucose 6-phosphate ⇌ 6-phospho-D-glucono-1-5-lactone + NADPH + H+ | cytosol | 1.1.1.49 | lmf:LMOf2365_2002 | -
6-Phosphogluconolactonase | H2O + 6-phospho-D-glucono-1-5-lactone ⇌ H+ + 6-Phospho-D-gluconate | cytosol | 3.1.1.31 | lmf:LMOf2365_0587 | -
Gluconokinase | GLCN + ATP ⇌ 6-Phospho-D-gluconate + ADP + H+ | cytosol | 2.7.1.12 | lmf:LMOf2365_2692 | -
Phosphogluconate Dehydrogenase (Decarboxylating) | NADP + 6-Phospho-D-gluconate ⇌ NADPH + CO2 + D-Ribulose5-phosphate | cytosol | 1.1.1.351, 1.1.1.44 | snu:SPNA45_01674 or lmoq:LM6179_2120 or mkr:MKOR_00050 | -
Erythrose-4-Phosphate Epimerase | D-Ribulose5-phosphate ⇌ D-Xylulose5-phosphate | cytosol | 5.1.3.1 | lmf:LMOf2365_2641 or cml:BN424_1535 or lmf:LMOf2365_0534 or lmf:LMOf2365_2639 or lmf:LMOf2365_0528 or lmf:LMOf2365_1846 | -
5-phosphoribose isomerase | ribose-5-phosphate ⇌ D-Ribulose5-phosphate | cytosol | 5.3.1.6 | lmt:LMRG_02207 or lmf:LMOf2365_0527 or lmf:LMOf2365_0996 or lmf:LMOf2365_0365 or lmf:LMOf2365_2654 or twi:Thewi_0157 | -
Ribokinase | D-Ribose + ATP ⇌ ADP + H+ + ribose-5-phosphate | cytosol | 2.7.1.15 | mbj:KQ51_01759 or sera:Ser39006_001455 or pvl:AOB99_08105 | -
5-phosphoribose pyrophosphorylase | ATP + ribose-5-phosphate ⇌ AMP + H+ + PRPP | cytosol | 2.7.6.1 | lmt:LMRG_00190 or lmo:lmo0199 | -
ATP:(R)-glycerate 2-phosphotransferase | ATP + Glycerate ⇌ ADP + H+ + 2-Phospho-D-glycerate | cytosol | 2.7.1.-, 2.7.1.165, 2.7.1.31 | lmf:LMOf2365_2723 or caer:CSV91_07250 or lmf:LMOf2365_2823 | -
ATP:2-dehydro-3-deoxy-D-gluconate 6-phosphotransferase | 2-keto-3-deoxygluconate + ATP ⇌ 2-Dehydro-3-deoxy-D-galactonate 6-phosphate + ADP + H+ | cytosol | 2.7.1.45 | sulz:C1J03_17390 | -
2-Deoxy-D-ribose 1-phosphate 1,5-phosphomutase | deoxyribose-1-phosphate ⇌ deoxyribose-5-phosphate | cytosol | 5.4.2.7 | lmf:LMOf2365_1984 | -
Deoxyribokinase | deoxyribose-5-phosphate + ADP + H+ ⇌ Thyminose + ATP | cytosol | 2.7.1.15 | mbj:KQ51_01759 or sera:Ser39006_001455 or pvl:AOB99_08105 | -

Genes: lmf:LMOf2365_2641, cml:BN424_1535, lmf:LMOf2365_0534, lmf:LMOf2365_2639, lmf:LMOf2365_0528, lmf:LMOf2365_1846, lmf:LMOf2365_2448, salx:SALLE_v1c03860, lmf:LMOf2365_1984, lmt:LMRG_02207, lmf:LMOf2365_0527, lmf:LMOf2365_0996, lmf:LMOf2365_0365, lmf:LMOf2365_2654, twi:Thewi_0157, lmo:lmo0343, carn:FPV25_01390, vpi:BW732_05545, lmf:LMOf2365_2730, lmf:LMOf2365_1054, lmf:LMOf2365_1323, apv:Apar_0129, lmf:LMOf2365_2640, lmf:LMOf2365_0362, lmf:LMOf2365_1053, lmf:LMOf2365_2002, mbj:KQ51_01759, sera:Ser39006_001455, pvl:AOB99_08105, lsg:lse_2550, lmf:LMOf2365_2692, lmf:LMOf2365_0587, snu:SPNA45_01674, lmoq:LM6179_2120, mkr:MKOR_00050, ciu:G4D55_20120, jeo:JMA_08730, lmf:LMOf2365_2723, caer:CSV91_07250, lmf:LMOf2365_2823, sulz:C1J03_17390, lmt:LMRG_00190, lmo:lmo0199, lmf:LMOf2365_2018